Cholesterol degradation in Comamonas testosteroni
Subsystem of Comamonas testosteroni S28 (Dengtongchu/Genome-metabolic-model), a genome-scale metabolic model of Comamonas testosteroni. It holds 29 reactions and 23 genes.
The model file names no subsystems; reactions are grouped by the subsystem or pathway that their identifiers have in BiGG, VMH, KEGG or MetaCyc, so a group may be only a fragment of its pathway.

- Chsterol c + Nicotinamide adenine dinucleotide -> Cholest-4-en-3-one + H+ + Nicotinamide adenine dinucleotide - reduced in the cytosol. MNXR19104, encoded by NODE_2_length_718763_cov_73_423519_642.
- Cholest-4-en-3-one + Nicotinamide adenine dinucleotide - reduced + O2 -> H+ + H2O + 26-Hydroxycholest-4-en-3-one + Nicotinamide adenine dinucleotide in the cytosol. MNXR19061, no gene assigned.
- 26-Hydroxycholest-4-en-3-one + Nicotinamide adenine dinucleotide -> H+ + Nicotinamide adenine dinucleotide - reduced + 26-Oxocholest-4-en-3-one in the cytosol. CYP2, no gene assigned.
- H+ + Nicotinamide adenine dinucleotide - reduced + O2 + 26-Oxocholest-4-en-3-one -> 26-Carboxycholest-4-en-3-one + H2O + Nicotinamide adenine dinucleotide in the cytosol. CYP3, no gene assigned.
- ATP + 26-Carboxycholest-4-en-3-one + Coenzyme A + 3 H+ -> ADP + CoA-cholest-4-en-3-one C8 side chain + Phosphate in the cytosol. MNXR86378, encoded by NODE_7_length_346203_cov_62_913408_211.
- CoA-cholest-4-en-3-one C8 side chain + Flavin adenine dinucleotide oxidized -> CoA-24-ene-cholest-4-en-3-one C8 side chain + Flavin adenine dinucleotide reduced in the cytosol. MNXR87732, encoded by NODE_7_length_346203_cov_62_913408_179 or NODE_7_length_346203_cov_62_913408_182.
- CoA-24-ene-cholest-4-en-3-one C8 side chain + H2O <-> CoA-24-hydroxy-cholest-4-en-3-one C8 side chain in the cytosol. ECHA191, encoded by NODE_3_length_556837_cov_78_686159_33.
- CoA-24-hydroxy-cholest-4-en-3-one C8 side chain + Nicotinamide adenine dinucleotide -> H+ + Nicotinamide adenine dinucleotide - reduced + CoA-24-one-cholest-4-en-3-one C8 side chain in the cytosol. FADB2, encoded by NODE_7_length_346203_cov_62_913408_226.
- Coenzyme A + CoA-24-one-cholest-4-en-3-one C8 side chain -> CoA-cholest-4-en-3-one C5 side chain + Propanoyl-CoA in the cytosol. MNXR76950, no gene assigned.
- CoA-cholest-4-en-3-one C5 side chain + Flavin adenine dinucleotide oxidized -> CoA-22-ene-cholest-4-en-3-one C5 side chain + Flavin adenine dinucleotide reduced in the cytosol. MNXR87732, encoded by NODE_7_length_346203_cov_62_913408_213.
- CoA-22-ene-cholest-4-en-3-one C5 side chain + H2O <-> CoA-22-hydroxy-cholest-4-en-3-one C5 side chain in the cytosol. ECHA192, encoded by NODE_3_length_556837_cov_78_686159_33.
- CoA-22-hydroxy-cholest-4-en-3-one C5 side chain + Nicotinamide adenine dinucleotide -> H+ + Nicotinamide adenine dinucleotide - reduced + CoA-22-one-cholest-4-en-3-one C5 side chain in the cytosol. FADB3, encoded by NODE_7_length_346203_cov_62_913408_226.
- Coenzyme A + CoA-22-one-cholest-4-en-3-one C5 side chain -> Acetyl-CoA + CoA-cholest-4-en-3-one C3 side chain in the cytosol. MNXR22325, no gene assigned.
- CoA-cholest-4-en-3-one C3 side chain + Flavin adenine dinucleotide oxidized + H+ -> CoA-20-ene-cholest-4-en-3-one C5 side chain + Flavin adenine dinucleotide reduced in the cytosol. MNXR87738, encoded by NODE_1_length_785287_cov_50_781801_183.
- CoA-20-ene-cholest-4-en-3-one C5 side chain + H2O <-> CoA-20-hydroxy-cholest-4-en-3-one C5 side chain in the cytosol. ECHA193, encoded by NODE_7_length_346203_cov_62_913408_181.
- CoA-20-hydroxy-cholest-4-en-3-one C5 side chain -> Androst-4-ene-3,17-dione + 4 H+ + Propanoyl-CoA in the cytosol. MNXR76960, encoded by NODE_7_length_346203_cov_62_913408_180.
- Androst-4-ene-3,17-dione + Nicotinamide adenine dinucleotide -> Androsta-1,4-diene-3,17-dione + H+ + Nicotinamide adenine dinucleotide - reduced in the cytosol. MNXR85993, encoded by NODE_7_length_346203_cov_62_913408_157.
- Androsta-1,4-diene-3,17-dione + H+ + Nicotinamide adenine dinucleotide - reduced + O2 -> 9alpha-Hydroxyandrosta-1,4-diene-3,17-dione + H2O + Nicotinamide adenine dinucleotide in the cytosol. R09860, encoded by NODE_7_length_346203_cov_62_913408_155 and NODE_7_length_346203_cov_62_913408_205.
- 9alpha-Hydroxyandrosta-1,4-diene-3,17-dione -> Secophenol in the cytosol. MNXR19078, no gene assigned.
- Secophenol + Reduced FMN + O2 -> 3,4-Dihydroxy-9,10-secoandrosta-1,3,5(10)-triene-9,17-dione + FMN C17H19N4O9P + H2O in the cytosol. MNXR75761, encoded by NODE_7_length_346203_cov_62_913408_158 and NODE_7_length_346203_cov_62_913408_159.
- 3,4-Dihydroxy-9,10-secoandrosta-1,3,5(10)-triene-9,17-dione + O2 -> 9,10-disecoandrosta-1(10),2-dien-4-oate in the cytosol. R04597, encoded by NODE_7_length_346203_cov_62_913408_237.
- 9,10-disecoandrosta-1(10),2-dien-4-oate + H2O -> (2Z,4Z)-2-Hydroxyhexa-2,4-dienoic acid + 3-[(3aS,4S,7aS)-7a-Methyl-1,5-dioxo-octahydro-1H-inden-4-yl]propanoic acid in the cytosol. MNXR76953, encoded by NODE_7_length_346203_cov_62_913408_160.
- H2O + (2Z,4Z)-2-Hydroxyhexa-2,4-dienoic acid -> 4-Hydroxy-2-oxohexanoic acid + H+ in the cytosol. R09960, encoded by NODE_7_length_346203_cov_62_913408_161.
- ATP + Coenzyme A + 3 H+ + 3-[(3aS,4S,7aS)-7a-Methyl-1,5-dioxo-octahydro-1H-inden-4-yl]propanoic acid -> AMP + 3-[(3aS,4S,7aS)-7a-Methyl-1,5-dioxo-octahydro-1H-inden-4-yl]propanoyl-CoA; + Diphosphate in the cytosol. MNXR22341, encoded by NODE_7_length_346203_cov_62_913408_154 or (NODE_7_length_346203_cov_62_913408_235 and NODE_7_length_346203_cov_62_913408_236).
- H+ + 3-[(3aS,4S,7aS)-7a-Methyl-1,5-dioxo-octahydro-1H-inden-4-yl]propanoyl-CoA; + Nicotinamide adenine dinucleotide - reduced -> 5-hydroxy-3-[(3aS,4S,5R,7aS)-7a-methyl-1,5-dioxo-octahydro-1H-inden-4-yl]propanoyl-CoA + Nicotinamide adenine dinucleotide in the cytosol. HIPB, no gene assigned.
- 5-hydroxy-3-[(3aS,4S,5R,7aS)-7a-methyl-1,5-dioxo-octahydro-1H-inden-4-yl]propanoyl-CoA + Flavin adenine dinucleotide oxidized -> Flavin adenine dinucleotide reduced + (2E)-3-[(3aS,4S,5R,7aS)-5-hydroxy-7a-methyl-1-oxo-octahydro-1H-inden-4-yl]prop-2-enoyl-CoA in the cytosol. MNXR87739, encoded by NODE_7_length_346203_cov_62_913408_224.
- H2O + (2E)-3-[(3aS,4S,5R,7aS)-5-hydroxy-7a-methyl-1-oxo-octahydro-1H-inden-4-yl]prop-2-enoyl-CoA -> 3-[(3aS,4S,5R,7aS)-5-hydroxy-7a-methyl-1-oxo-octahydro-1H-inden-4-yl]-3-hydroxypropanoyl-CoA in the cytosol. MNXR84970, encoded by NODE_7_length_346203_cov_62_913408_232.
- 3-[(3aS,4S,5R,7aS)-5-hydroxy-7a-methyl-1-oxo-octahydro-1H-inden-4-yl]-3-hydroxypropanoyl-CoA + Nicotinamide adenine dinucleotide -> H+ + 3-[(3aS,4S,5R,7aS)-5-hydroxy-7a-methyl-1-oxo-octahydro-1H-inden-4-yl]-3-oxopropanoyl-CoA + Nicotinamide adenine dinucleotide - reduced in the cytosol. MNXR22345, no gene assigned.
- H2O + 3-[(3aS,4S,5R,7aS)-5-hydroxy-7a-methyl-1-oxo-octahydro-1H-inden-4-yl]-3-oxopropanoyl-CoA -> Acetyl-CoA + 3-[(3aS,4S,5R,7aS)-5-hydroxy-7a-methyl-1-oxo-octahydro-1H-indene-4-carboxylate in the cytosol. HIAA, no gene assigned.